MetaCyc:NAD de novo biosynthesis I in an organism or community that the file does not name
Subsystem of Model Exported from COBRA Toolbox (emilpaulitz/PCM), a genome-scale metabolic model of an organism or community that the file does not name. It holds 6 reactions and 2 genes.

1. L-aspartate:oxygen oxidoreductase, EC 1.4.3.16
   O2, oxygen + Aspartate -> Hydrogen peroxide + iminoaspartate  (chloroplast)
   Genes: ATAre_6_5G22530
   Rhea 25876, 25877; KEGG R00481; MetaNetX MNXR198894

2. Quinolinate synthase, EC 2.5.1.72
   glycerone phosphate + iminoaspartate -> 2 H2O, water + Orthophosphate + H+, proton + quinolinate  (chloroplast)
   Genes: ATAre_6_5G48630
   Rhea 25888, 25889; KEGG R04292; MetaNetX MNXR195550

3. deamido-NAD+:L-glutamine amido-ligase (AMP-forming), EC 6.3.5.1
   H2O, water + Adenosine 5-triphosphate + Glutamine + Deamino-NAD+ -> NAD+ + Diphosphate, Pyrophosphate + Adenosine 5-monophosphate + Glutamate + H+, proton  (chloroplast)
   Rhea 24384, 24385; KEGG R00257; MetaNetX MNXR190938
   Note: Evidence and GPR from Uniprot or BRENDA

4. quinolinic acid phosphoribosyltransferase, EC 2.4.2.19
   2 H+, proton + 5-Phosphoribosyl 1-pyrophosphate + quinolinate -> CO2, carbon dioxide + Diphosphate, Pyrophosphate + Nicotinic acid ribonucleotide  (chloroplast)
   Rhea 12733, 12734; KEGG R03348; MetaNetX MNXR188515

5. ATP:nicotinamide-nucleotide adenylyltransferase, EC 2.7.7.1, 2.7.7.18
   Adenosine 5-triphosphate + H+, proton + Nicotinic acid ribonucleotide -> Diphosphate, Pyrophosphate + Deamino-NAD+  (chloroplast)
   Rhea 22860, 22861; KEGG R03005; MetaNetX MNXR188513
   Note: Evidence and GPR from Uniprot or BRENDA

6. deamido-NAD+:ammonia ligase (AMP-forming), EC 6.3.1.5, 6.3.5.1
   Adenosine 5-triphosphate + Ammonia + Deamino-NAD+ -> NAD+ + Diphosphate, Pyrophosphate + Adenosine 5-monophosphate + H+, proton  (chloroplast)
   Rhea 21188, 21189; KEGG R00189; MetaNetX MNXR188487
   Note: Evidence and GPR from Uniprot or BRENDA